Histidine Metabolism in Escherichia coli str. K-12 substr. MG1655
Subsystem of results_no_weight_file (opencobra/cobratoolbox), a genome-scale metabolic model of Escherichia coli str. K-12 substr. MG1655. It holds 10 reactions and 9 genes.

- ATP + alpha-D-Ribose 5-phosphate <-> AMP + H+ + 5-Phospho-alpha-D-ribose 1-diphosphate in the cytosol. phosphoribosylpyrophosphate synthetase (EC 2.7.6.1), encoded by prs. LOCUS:b1207#ABBREVIATION:prsA#ECNUMBERS:2.7.6.1#
- ATP + 5-Phospho-alpha-D-ribose 1-diphosphate -> Diphosphate + 1-(5-Phosphoribosyl)-ATP in the cytosol. ATP phosphoribosyltransferase (EC 2.4.2.17), encoded by hisG. LOCUS:b2019#ABBREVIATION:hisG#ECNUMBERS:2.4.2.17#
- H2O + 1-(5-Phosphoribosyl)-ATP -> H+ + Diphosphate + 1-(5-Phosphoribosyl)-AMP in the cytosol. phosphoribosyl-ATP pyrophosphatase (EC 3.6.1.31), encoded by hisI. LOCUS:b2026#ABBREVIATION:hisI#ECNUMBERS:3.5.4.19,-!-,3.6.1.31#
- H2O + 1-(5-Phosphoribosyl)-AMP -> 1-(5-Phosphoribosyl)-5-[(5-phosphoribosylamino)methylideneamino]imidazole-4-carboxamide in the cytosol. phosphoribosyl-AMP cyclohydrolase (EC 3.5.4.19), encoded by hisI. LOCUS:b2026#ABBREVIATION:hisI#ECNUMBERS:3.5.4.19,-!-,3.6.1.31#
- 1-(5-Phosphoribosyl)-5-[(5-phosphoribosylamino)methylideneamino]imidazole-4-carboxamide <-> 5-[(5-phospho-1-deoxyribulos-1-ylamino)methylideneamino]-1-(5-phosphoribosyl)imidazole-4-carboxamide in the cytosol. 1-(5-phosphoribosyl)-5-[(5-phosphoribosylamino)methylideneamino)imidazole-4-carboxamide isomerase (EC 5.3.1.16), encoded by hisA. LOCUS:b2024#ABBREVIATION:hisA#ECNUMBERS:5.3.1.16#
- L-Glutamine + 5-[(5-phospho-1-deoxyribulos-1-ylamino)methylideneamino]-1-(5-phosphoribosyl)imidazole-4-carboxamide -> 5-Amino-1-(5-Phospho-D-ribosyl)imidazole-4-carboxamide + D-erythro-1-(Imidazol-4-yl)glycerol 3-phosphate + L-Glutamate + H+ in the cytosol. Imidazole-glycerol-3-phosphate synthase (EC 2.4.2.-, 4.1.3.-, 4.3.2.), encoded by hisH and hisF. Essential in L-histidine synthesis: No definite EC number assigned: EC 2.4.2.-; HisF cyclase
- D-erythro-1-(Imidazol-4-yl)glycerol 3-phosphate -> H2O + 3-(Imidazol-4-yl)-2-oxopropyl phosphate in the cytosol. imidazoleglycerol-phosphate dehydratase (EC 4.2.1.19), encoded by hisB. LOCUS:b2022#ABBREVIATION:hisB#ECNUMBERS:3.1.3.15,-!-,4.2.1.19#
- L-Glutamate + 3-(Imidazol-4-yl)-2-oxopropyl phosphate -> 2-Oxoglutarate + L-Histidinol phosphate in the cytosol. histidinol-phosphate transaminase (EC 2.6.1.9), encoded by hisC. LOCUS:b2021#ABBREVIATION:hisC#ECNUMBERS:2.6.1.9#
- H2O + L-Histidinol phosphate -> L-Histidinol + Phosphate in the cytosol. histidinol-phosphatase (EC 3.1.3.15), encoded by hisB. LOCUS:b2022#ABBREVIATION:hisB#ECNUMBERS:3.1.3.15,-!-,4.2.1.19#
- H2O + L-Histidinol + 2 NAD+ -> 3 H+ + L-Histidine + 2 NADH in the cytosol. histidinol dehydrogenase (EC 1.1.1.23), encoded by hisD. LOCUS:b2020#ABBREVIATION:hisD#ECNUMBERS:1.1.1.23#

Genes: hisG, hisD, hisB, hisC, hisH, hisF, hisI, hisA, prs